C_beijerinckii_13821 (DriesClose/Validation-PaRMMoSaHN): PYR-TO-BUT-NADPH
Organism: an organism or community that the file does not name
3 reactions and 5 genes.

reaction | equation | compartment | EC | gene rule | PMID
(S)-3-Hydroxybutanoyl-CoA:NADP+ oxidoreductase | H+ + NADPH + Acetoacetyl-CoA => NADP + (S)-3-Hydroxybutyryl-CoA | cytosol | 1.1.1.157 | EGBHEG_23535 | -
(S)-3-Hydroxybutanoyl-CoA:NADP+ oxidoreductase | 2 H+ + NADPH + Acetoacetyl-CoA => NADP + 3-Hydroxybutanoyl-CoA | cytosol | 1.1.1.157 | EGBHEG_03160 or EGBHEG_13650 or EGBHEG_13680 or EGBHEG_18890 or EGBHEG_23535 | -
(S)-3-hydroxyacyl-CoA:NAD+ oxidoreductase | H+ + NADH + 3-Oxoadipyl-CoA => NAD + (3S)-3-Hydroxyadipyl-CoA | cytosol | 1.1.1.35 | EGBHEG_23535 | -